Glycolysis / Gluconeogenesis in Lactiplantibacillus plantarum
Subsystem of Lactobacillus plantarum strain FlyG9.2.5 (Tjmoutinho/Lactobacillus), a genome-scale metabolic model of Lactiplantibacillus plantarum. It holds 22 reactions and 45 genes.
The model file names no subsystems; reactions are grouped by the subsystem or pathway that their identifiers have in BiGG, VMH, KEGG or MetaCyc, so a group may be only a fragment of its pathway.

- ATP + Oxaloacetate → ADP + CO2 + Phosphoenolpyruvate in the cytosol. ATP:oxaloacetate carboxy-lyase (transphosphorylating;phosphoenolpyruvate-forming) (EC 4.1.1.49), encoded by 1590_._611_._peg_._1264.
- Oxaloacetate + ITP ⇌ CO2 + Phosphoenolpyruvate + IDP in the cytosol. ITP:oxaloacetate carboxy-lyase (adding ITP; phosphoenolpyruvate-forming) (EC 4.1.1.32), encoded by 1590_._611_._peg_._1670 or 1590_._611_._peg_._1671.
- ATP + Pyruvate ⇌ ADP + Phosphoenolpyruvate + H+ in the cytosol. ATP:pyruvate 2-O-phosphotransferase (EC 2.7.1.40), encoded by 1590_._611_._peg_._2190.
- 2-Phospho-D-glycerate ⇌ H2O + Phosphoenolpyruvate in the cytosol. 2-phospho-D-glycerate hydro-lyase (phosphoenolpyruvate-forming) (EC 4.2.1.11), encoded by 1590_._611_._peg_._2213 or 1590_._611_._peg_._3224 or 1590_._611_._peg_._3225 or 1590_._611_._peg_._481.
- H2O + Salicin-6P → beta-D-Glucose 6-phosphate + Saligenin in the cytosol. Salicin 6-phosphate glucohydrolase (EC 3.2.1.86), encoded by (1590_._611_._peg_._1744 or 1590_._611_._peg_._1992 or 1590_._611_._peg_._2822 or 1590_._611_._peg_._2823 or 1590_._611_._peg_._304 or 1590_._611_._peg_._317 or 1590_._611_._peg_._318 or 1590_._611_._peg_._447 or 1590_._611_._peg_._653) or (1590_._611_._peg_._1744 or 1590_._611_._peg_._1992 or 1590_._611_._peg_._2822 or 1590_._611_._peg_._2823 or 1590_._611_._peg_._304 or 1590_._611_._peg_._317 or 1590_._611_._peg_._318 or 1590_._611_._peg_._447 or 1590_._611_._peg_._653).
- beta-D-Glucose 6-phosphate ⇌ D-fructose-6-phosphate in the cytosol. beta-D-Glucose 6-phosphate ketol-isomerase (EC 5.3.1.9), encoded by 1590_._611_._peg_._3037.
- ATP + beta-D-Glucose ⇌ ADP + H+ + beta-D-Glucose 6-phosphate in the cytosol. ATP:beta-D-glucose 6-phosphotransferase (EC 2.7.1.1, 2.7.1.2), encoded by 1590_._611_._peg_._1711.
- D-glucose-6-phosphate ⇌ beta-D-Glucose 6-phosphate in the cytosol. alpha-D-Glucose 6-phosphate ketol-isomerase (EC 5.1.3.15, 5.3.1.9), encoded by 1590_._611_._peg_._3037.
- NAD + Phosphate + Glyceraldehyde3-phosphate ⇌ NADH + H+ + 1,3-Bisphospho-D-glycerate in the cytosol. D-Glyceraldehyde-3-phosphate:NAD+ oxidoreductase(phosphorylating) (EC 1.2.1.12, 1.2.1.59), encoded by 1590_._611_._peg_._3228.
- ATP + 3-Phosphoglycerate ⇌ ADP + 1,3-Bisphospho-D-glycerate in the cytosol. ATP:3-phospho-D-glycerate 1-phosphotransferase (EC 2.7.2.3), encoded by 1590_._611_._peg_._3227.
- Oxaloacetate + GTP → CO2 + GDP + Phosphoenolpyruvate in the cytosol. GTP:oxaloacetate carboxy-lyase (adding GTP;phosphoenolpyruvate-forming) (EC 4.1.1.32), encoded by 1590_._611_._peg_._1670 or 1590_._611_._peg_._1671.
- NAD + L-Lactate ⇌ NADH + Pyruvate + H+ in the cytosol. (S)-Lactate:NAD+ oxidoreductase (EC 1.1.1.27), encoded by (1590_._611_._peg_._1335 or 1590_._611_._peg_._1396 or 1590_._611_._peg_._2099 or 1590_._611_._peg_._740 or 1590_._611_._peg_._885 or 1590_._611_._peg_._886) or (1590_._611_._peg_._1335 or 1590_._611_._peg_._1396 or 1590_._611_._peg_._2099 or 1590_._611_._peg_._740 or 1590_._611_._peg_._885 or 1590_._611_._peg_._886).
- Pyruvate + TPP + H+ → CO2 + 2-Hydroxyethyl-ThPP in the cytosol. pyruvate:thiamin diphosphate acetaldehydetransferase (decarboxylating) (EC 1.2.4.1, 2.2.1.6, 4.1.1.1), encoded by 1590_._611_._peg_._802 or (1590_._611_._peg_._2417 and 1590_._611_._peg_._2418).
- Lipoamide + 2-Hydroxyethyl-ThPP ⇌ TPP + S-Acetyldihydrolipoamide in the cytosol. 2-(alpha-Hydroxyethyl)thiamine diphosphate:lipoamide (EC 1.2.4.1), encoded by 1590_._611_._peg_._2417 and 1590_._611_._peg_._2418.
- Acetyl-CoA + Dihydrolipoamide ⇌ CoA + S-Acetyldihydrolipoamide in the cytosol. acetyl-CoA:enzyme N6-(dihydrolipoyl)lysine S-acetyltransferase (EC 2.3.1.12), encoded by 1590_._611_._peg_._2419.
- Glyceraldehyde3-phosphate ⇌ Glycerone-phosphate in the cytosol. D-glyceraldehyde-3-phosphate aldose-ketose-isomerase (EC 5.3.1.1), encoded by 1590_._611_._peg_._3226.
- H2O + Arbutin-6P → Quinol + beta-D-Glucose 6-phosphate in the cytosol. Arbutin 6-phosphate glucohydrolase (EC 3.2.1.86), encoded by (1590_._611_._peg_._1744 or 1590_._611_._peg_._1992 or 1590_._611_._peg_._2822 or 1590_._611_._peg_._2823 or 1590_._611_._peg_._304 or 1590_._611_._peg_._317 or 1590_._611_._peg_._318 or 1590_._611_._peg_._447 or 1590_._611_._peg_._653) or (1590_._611_._peg_._1744 or 1590_._611_._peg_._1992 or 1590_._611_._peg_._2822 or 1590_._611_._peg_._2823 or 1590_._611_._peg_._304 or 1590_._611_._peg_._317 or 1590_._611_._peg_._318 or 1590_._611_._peg_._447 or 1590_._611_._peg_._653).
- 2-Phospho-D-glycerate ⇌ 3-Phosphoglycerate in the cytosol. 2-Phospho-D-glycerate 2,3-phosphomutase (EC 5.4.2.1, 5.4.2.11, 5.4.2.12), encoded by 1590_._611_._peg_._3297 or 1590_._611_._peg_._938.
- NAD + Ethanol ⇌ NADH + H+ + Acetaldehyde in the cytosol. Ethanol:NAD+ oxidoreductase (EC 1.1.1.1, 1.1.1.71), encoded by (1590_._611_._peg_._1183 or 1590_._611_._peg_._1420 or 1590_._611_._peg_._18 or 1590_._611_._peg_._2563 or 1590_._611_._peg_._2678) or (1590_._611_._peg_._1183 or 1590_._611_._peg_._1420 or 1590_._611_._peg_._18 or 1590_._611_._peg_._2563 or 1590_._611_._peg_._2678).
- H2O + NAD + Acetaldehyde → NADH + Acetate + 2 H+ in the cytosol. Acetaldehyde:NAD+ oxidoreductase (EC 1.2.1.3, 1.2.1.5), encoded by 1590_._611_._peg_._2627.
- Glucose-1-phosphate ⇌ D-glucose-6-phosphate in the cytosol. alpha-D-Glucose 1-phosphate 1,6-phosphomutase (EC 5.4.2.2, 5.4.2.5), encoded by 1590_._611_._peg_._3249 or (1590_._611_._peg_._2613 or 1590_._611_._peg_._2642).
- D-Glucose ⇌ beta-D-Glucose in the cytosol. D-glucose 1-epimerase (EC 5.1.3.3), encoded by 1590_._611_._peg_._279 or 1590_._611_._peg_._3192.